AGORA2 Enterococcus faecium U0317: Arginine and proline metabolism
Organism: Enterococcus faecium U0317
16 reactions and 23 genes.

reaction | equation | compartment | EC | gene rule | PMID
L-Arginine:glycine amidinotransferase | 4-Aminobutanoate + L-arginine ⇌ 4-Guanidinobutanoate + Ornithine | cytosol | - | EFMU0317_RS09885 or E6A31_RS07135 | -
ornithine cyclodeaminase | Ornithine → Ammonium + L-proline | cytosol | 4.3.1.12 | 547468.4.1800.peg or 547468.4.2806.peg | -
L-ProlineNADP+ 5-oxidoreductase | NADP+ + L-proline ⇌ 1-Pyrroline-5-carboxylate + 2 H+ + NADPH | cytosol | 1.5.1.2 | EFMU0317_RS16810 or proC | -
L-ProlineNAD+ 5-Oxidoreductase | NAD+ + L-proline → 1-Pyrroline-5-carboxylate + 2 H+ + NADH | cytosol | 1.5.1.2, 1.5.99.8 | proC or EFMU0317_RS16810 | -
ornithine transacetylase | N(2)-acetyl-L-ornithine + L-glutamate ⇌ N-acetyl-L-glutamate(2-) + Ornithine | cytosol | 2.3.1.35 | 547468.4.2150_17.peg | -
Arginine deiminase | L-arginine + H2O → L-citrulline + Ammonium | cytosol | 3.5.3.6 | (EFMU0317_RS04815 or arcA) or (EFMU0317_RS04815 or arcA) | -
Carbamate kinase | ATP + CO2 + Ammonium ⇌ ADP + Carbamoyl phosphate + 2 H+ | cytosol | 2.7.2.2 | EFMU0317_RS04825 or WP_002302615.1 | -
N-acetylornithine carbamoyltransferase | N(2)-acetyl-L-ornithine + Carbamoyl phosphate → N-Acetyl-L-citrulline + phosphate | cytosol | 2.1.3.9 | tkt or EFMU0317_RS14720 | -
L-Erythro-4-Hydroxyglutamate:2-Oxoglutarate Aminotransferase | 2-Oxoglutarate + erythro-4-hydroxy-L-glutamate(1-) → 4-hydroxy-2-oxoglutarate(2-) + L-glutamate | cytosol | 2.6.1.1 | EFMU0317_RS12980 or EFMU0317_RS10520 or WP_002303140.1 or EFMU0317_RS13325 | -
2-dehydro-3-deoxy-phosphogluconate aldolase | 4-hydroxy-2-oxoglutarate(2-) ⇌ glyoxylate + Pyruvate | cytosol | 4.1.2.14 | (EFMU0317_RS05575 and EFMU0317_RS05575) or EFMU0317_RS05575 | -
glutamate 5-kinase | ATP + L-glutamate → ADP + L-Glutamate 5-phosphate | cytosol | 2.7.2.11 | 547468.4.2033.peg | -
Glutamate-5-semialdehyde dehydrogenase, reversible | L-Glutamate 5-phosphate + H+ + NADPH ⇌ L-Glutamate 5-semialdehyde + NADP+ + phosphate | cytosol | 1.2.1.41 | 547468.4.2032.peg | -
gamma-glutamyl-gamma aminobutyric acid dehydrogenase | gamma-glutamyl-gamma-butyraldehyde + H2O + NADP+ ⇌ gamma-glutamyl-gamma aminobutyric acid + 2 H+ + NADPH | cytosol | 1.2.1.- | E6A31_RS02070 or EFMU0317_RS12590 | -
Gamma-glutamyl-gamma aminobutyric acid dehydrogenase, NAD | gamma-glutamyl-gamma-butyraldehyde + H2O + NAD+ ⇌ gamma-glutamyl-gamma aminobutyric acid + 2 H+ + NADH | cytosol | 1.2.1.- | E6A31_RS02070 or EFMU0317_RS12590 | -
methylthioadenosine nucleosidase | 5-Methylthioadenosine + H2O → 5-Methylthio-D-ribose + Adenine | cytosol | 3.2.2.16 | EFMU0317_RS13265 and EFMU0317_RS13265 | -
Succinylarginine dihydrolase | 2 H2O + 2 H+ + N2-Succinyl-L-arginine → CO2 + 2 Ammonium + N2-Succinyl-L-ornithine | cytosol | 2.6.1.69 | EFMU0317_RS04815 or arcA | -